A KEGG organism pathway
Organism: Streptococcus pyogenes STAB901 (serotype M44) (Prokaryotes > Bacteria > Bacilli > Streptococcus)
Projected from a reference pathway through KEGG orthologs, so not all of it need apply to this organism.

Reactions
  5-Amino-6-(5'-phospho-D-ribitylamino)uracil => 5-Amino-6-(1-D-ribitylamino)uracil. 5-Amino-6-(5'-phospho-D-ribitylamino)uracil + H2O <=> 5-Amino-6-(1-D-ribitylamino)uracil + Orthophosphate (R07280, EC 3.1.3.104). Catalysed by 5-amino-6-(5-phospho-D-ribitylamino)uracil phosphatase: STAB901_07165.
  Riboflavin => FMN. ATP + Riboflavin <=> ADP + FMN (R00549, EC 2.7.1.26). Catalysed by riboflavin kinase / FMN adenylyltransferase: STAB901_05390.
  FMN => FAD. ATP + FMN <=> Diphosphate + FAD (R00161, EC 2.7.7.2). Catalysed by riboflavin kinase / FMN adenylyltransferase: STAB901_05390.
  FMN => Riboflavin. FMN + H2O <=> Riboflavin + Orthophosphate (R00548, EC 3.1.3.2). Catalysed by acid phosphatase (class B): STAB901_04825.
  Dimethylallyl diphosphate => Dimethylallyl phosphate. Dimethylallyl diphosphate + H2O <=> Dimethylallyl phosphate + Orthophosphate (R12896, EC 3.6.1.-). Catalysed by ADP-ribose diphosphatase: STAB901_02090.

This pathway is Riboflavin metabolism - Streptococcus pyogenes STAB901 (serotype M44).
KEGG pathway spyo00740
Class: Metabolism > Metabolism of cofactors and vitamins
